Galactose metabolism in Lactococcus lactis subsp. lactis (strain KF147)
Subsystem of Path2Models BMID000000141662, a genome-scale metabolic model of Lactococcus lactis subsp. lactis (strain KF147). It holds 24 reactions and 13 genes.
The model assigns no subsystems; reactions are grouped by the KEGG pathway of their KEGG reaction, so a group may be only a fragment of its pathway. Arrows are two-way because the pipeline did not curate directions.

reaction | equation | compartment | EC | gene rule | PMID
ATP:alpha-D-glucose 6-phosphotransferase | H(+) + alpha-D-glucose 6-phosphate(2-) + ADP ⇌ ATP + alpha-D-glucose | intracellular | 2.7.1.1, 2.7.1.2 | LLKF_2211 | -
Lactose galactohydrolase | H2O + lactose ⇌ D-galactopyranose + alpha-D-glucose | intracellular | 3.2.1.108, 3.2.1.23 | LLKF_2164 | -
alpha-D-Glucose 6-phosphate phosphohydrolase | H2O + alpha-D-glucose 6-phosphate(2-) ⇌ phosphate + alpha-D-glucose | intracellular | 3.1.3.9 | LLKF_2211 | -
R03634 | raffinose + D-galactopyranose ⇌ stachyose + H2O | intracellular | 3.2.1.22 | LLKF_2267 | -
Stachyose fructohydrolase | stachyose + H2O ⇌ beta-D-fructofuranose + manninotriose | intracellular | 3.2.1.26 | LLKF_0662 | -
R05549 | melibiose + D-galactopyranose ⇌ manninotriose + H2O | intracellular | 3.2.1.22 | LLKF_2267 | -
sucrose glucohydrolase | sucrose + H2O ⇌ beta-D-fructofuranose + D-glucopyranose | intracellular | 3.2.1.10, 3.2.1.20, 3.2.1.26, 3.2.1.48 | LLKF_1837 | -
Raffinose fructohydrolase | H2O + raffinose ⇌ melibiose + beta-D-fructofuranose | intracellular | 3.2.1.26 | LLKF_0662 | -
melibiose galactohydrolase | melibiose + H2O ⇌ D-glucopyranose + D-galactopyranose | intracellular | 3.2.1.20, 3.2.1.22 | LLKF_2267 | -
Raffinose galactohydrolase | H2O + raffinose ⇌ sucrose + D-galactopyranose | intracellular | 3.2.1.22 | LLKF_2267 | -
Galactosylglycerol galactohydrolase | H2O + 3-beta-D-galactosyl-sn-glycerol ⇌ alditol + D-galactopyranose | intracellular | 3.2.1.22 | LLKF_2267 | -
Epimelibiose galactohydrolase | H2O + Epimelibiose ⇌ D-mannopyranose + D-galactopyranose | intracellular | 3.2.1.22 | LLKF_2267 | -
Melibiitol galactohydrolase | H2O + 1-O-β-D-glucopyranosyl-D-mannitol ⇌ D-glucitol + D-galactopyranose | intracellular | 3.2.1.22 | LLKF_2267 | -
3-O-alpha-D-Galactosyl-1D-myo-inositol galactohydrolase | H2O + alpha-D-galactosyl-(1->3)-1D-myo-inositol ⇌ myo-inositol + D-galactopyranose | intracellular | 3.2.1.22 | LLKF_2267 | -
ATP:D-galactose 1-phosphotransferase | H(+) + alpha-D-galactose 1-phosphate(2-) + ADP ⇌ ATP + D-galactopyranose | intracellular | 2.7.1.6 | LLKF_2167 or LLKF_2266 | -
Galactan galactohydrolase | H2O + galactan ⇌ galactan + D-galactopyranose | intracellular | 3.2.1.23 | LLKF_2164 | -
UTP:alpha-D-glucose-1-phosphate uridylyltransferase | H(+) + diphosphate(3-) + UDP-D-glucose(2-) ⇌ H(+) + UTP (3-) + alpha-D-glucose 1-phosphate(2-) | intracellular | 2.7.7.9 | LLKF_1430 | -
UDP-glucose:alpha-D-galactose-1-phosphate uridylyltransferase | alpha-D-galactose 1-phosphate(2-) + UDP-D-glucose(2-) ⇌ alpha-D-glucose 1-phosphate(2-) + UDP-alpha-D-galactose | intracellular | 2.7.7.12 | LLKF_2166 or LLKF_2265 | -
UDP-glucose 4-epimerase | UDP-D-glucose(2-) ⇌ UDP-alpha-D-galactose | intracellular | 5.1.3.2 | LLKF_0205 or LLKF_2163 | -
UTP:alpha-D-galactose-1-phosphate uridylyltransferase | H(+) + diphosphate(3-) + UDP-alpha-D-galactose ⇌ H(+) + UTP (3-) + alpha-D-galactose 1-phosphate(2-) | intracellular | 2.7.7.10 | LLKF_2166 or LLKF_2265 | -
UTP:D-Tagatose 6-phosphate 1-phosphotransferase | 2 H(+) + D-tagatose 1,6-bisphosphate + UDP ⇌ UTP (3-) + D-tagatofuranose 6-phosphate(2-) | intracellular | 2.7.1.11 | LLKF_1424 | -
ATP:D-tagatose-6-phosphate 1-phosphotransferase | H(+) + D-tagatose 1,6-bisphosphate + ADP ⇌ ATP + D-tagatofuranose 6-phosphate(2-) | intracellular | 2.7.1.11, 2.7.1.144, 2.7.1.145, 2.7.1.56 | LLKF_1424 | -
CTP:D-Tagatose 6-phosphate 1-phosphotransferase | 2 H(+) + D-tagatose 1,6-bisphosphate + CDP ⇌ CTP(3-) + D-tagatofuranose 6-phosphate(2-) | intracellular | 2.7.1.11 | LLKF_1424 | -
ITP:D-Tagatose 6-phosphate 1-phosphotransferase | 2 H(+) + D-tagatose 1,6-bisphosphate + IDP ⇌ ITP(3-) + D-tagatofuranose 6-phosphate(2-) | intracellular | 2.7.1.11 | LLKF_1424 | -